Gut microbiome atlas model msp_0970: Fructose and mannose metabolism
Organism: Collinsella bouchesdurhonensis (metagenomic species pangenome msp_0970)
12 reactions.
The model file names no subsystems; reactions are grouped by the subsystem or pathway that their identifiers have in BiGG, VMH, KEGG or MetaCyc, so a group may be only a fragment of its pathway.

1. D-Glucitol:NAD+ 2-oxidoreductase, EC 1.1.1.14, 1.1.1.15
   NAD + Sorbitol ⇌ NADH + H+ + D-Fructose  (cytosol)

2. Protein-N(pai)-phosphohistidine:sugar N(pai)-phosphotransferase, EC 2.7.1.69
   H+ + D-Fructose + Protein N-pros-phosphohistidine → D-fructose-1-phosphate + Protein histidine  (cytosol)

3. ATP:D-fructose-1-phosphate 6-phosphotransferase, EC 2.7.1.56
   ATP + D-fructose-1-phosphate → ADP + D-fructose-1,6-bisphosphate  (cytosol)

4. D-Fructose 1-phosphate D-glyceraldehyde-3-phosphate-lyase, EC 4.1.2.13
   D-fructose-1-phosphate → Glycerone-phosphate + D-Glyceraldehyde  (cytosol)

5. L-Fuculose-1-phosphate lactaldehyde-lyase, EC 4.1.2.17
   L-Fuculose1-phosphate ⇌ Glycerone-phosphate + L-Lactaldehyde  (cytosol)

6. L-Rhamnulose-1-phosphate lactaldehyde-lyase, EC 4.1.2.19
   L-Rhamnulose 1-phosphate ⇌ Glycerone-phosphate + L-Lactaldehyde  (cytosol)

7. ATP:D-glyceraldehyde 3-phosphotransferase, EC 2.7.1.28
   ATP + D-Glyceraldehyde → ADP + Glyceraldehyde3-phosphate  (cytosol)

8. Protein-N(pai)-phosphohistidine:sugar N(pai)-phosphotransferase, EC 2.7.1.69
   H+ + D-Mannose + Protein N-pros-phosphohistidine → D-mannose-6-phosphate + Protein histidine  (cytosol)

9. D-Mannose 6-phosphate 1,6-phosphomutase, EC 5.4.2.8
   D-mannose-6-phosphate ⇌ D-Mannose1-phosphate  (cytosol)

10. GTP:alpha-D-mannose-1-phosphate guanylyltransferase, EC 2.7.7.13
   GTP + D-Mannose1-phosphate ⇌ PPi + GDP-mannose  (cytosol)

11. GDPmannose 4,6-hydro-lyase, EC 4.2.1.47
   GDP-mannose → H2O + GDP-4-dehydro-D-rhamnose  (cytosol)

12. L-fucose:NAD+ 1-oxidoreductase, EC 1.1.1.122
   NAD + L-Fucose ⇌ NADH + H+ + L-Fucono-1,5-lactone  (cytosol)